One subsystem of LLm1 (Chrats-Melkonian/mi_cheese), a genome-scale metabolic model of an organism or community that the file does not name: 3 reactions and 2 genes.
The model file names no subsystems; reactions are grouped by the subsystem or pathway that their identifiers have in BiGG, VMH, KEGG or MetaCyc, so a group may be only a fragment of its pathway.

reaction | equation | compartment | EC | gene rule | PMID
Choline dehydrogenase | Choline + NAD+ -> Betaine aldehyde + H+ + NADH | cytosol | 1.1.1.1 | CHCC10675_ID_24_31 | -
D amino acid oxidase | D-Alanine + H2O + O2 -> Hydrogen peroxide + Ammonium + Pyruvate | cytosol | 1.4.3.3 | CHCC10675_ID_34_3 | -
NH4OH dissociation | H+ + Ammonium hydroxide <-> H2O + Ammonium | cytosol | - | - | -

Subsystem: Other Amino Acid Metabolism